Transport, solvent extrusion in an organism or community that the file does not name
Subsystem of P3_A7 (Mvgnu/glyclact), a genome-scale metabolic model of an organism or community that the file does not name. It holds 3 reactions and 2 genes.
The model file names no subsystems; reactions are grouped by the subsystem or pathway that their identifiers have in BiGG, VMH, KEGG or MetaCyc, so a group may be only a fragment of its pathway.

reaction | equation | compartment | EC | gene rule | PMID
Formaldehyde extrusion  pp | Formaldehyde [cytosol] + H+ [periplasm] => Formaldehyde [periplasm] + H+ [cytosol] | several | - | CINDAOLP_01773 | -
Toluene  transport out via proton antiport  cytosolperiplasm | H+ [periplasm] + Toluene [cytosol] => H+ [cytosol] + Toluene [periplasm] | several | - | CINDAOLP_02027 | -
Tetracycline Efflux  MSF | H+ [periplasm] + Tetracycline [cytosol] => H+ [cytosol] + Tetracycline [periplasm] | several | - | CINDAOLP_02027 | -